Pathway: Metabolic pathways - Skermanella cutis (part 1 of 10)
KEGG pathway skt01100
Organism: Skermanella cutis (Prokaryotes > Bacteria > Alphaproteobacteria > Skermanella)
Derived from the reference map by orthology, which does not show that the pathway is active here.
Class: Pathway map

Fatty acid biosynthesis, elongation (module M00083, complete in this genome):
Step 1: Acetyl-[acyl-carrier protein] + Malonyl-[acyl-carrier protein] <=> Acetoacetyl-[acp]. Acetyl-[acyl-carrier protein] + Malonyl-[acyl-carrier protein] <=> Acetoacetyl-[acp] + CO2 + Acyl-carrier protein (R04355, EC 2.3.1.179, 2.3.1.41). Catalysed by 3-oxoacyl-[acyl-carrier-protein] synthase I: IGS68_29690; 3-oxoacyl-[acyl-carrier-protein] synthase II: fabF (IGS68_18485), IGS68_33050, IGS68_33080.
Step 2: Acetoacetyl-[acp] <=> (3R)-3-Hydroxybutanoyl-[acyl-carrier protein]. (3R)-3-Hydroxybutanoyl-[acyl-carrier protein] + NADP+ <=> Acetoacetyl-[acp] + NADPH + H+ (R04533, EC 1.1.1.100). Catalysed by 3-oxoacyl-[acyl-carrier protein] reductase: IGS68_16970, fabG (IGS68_18495), IGS68_24325, IGS68_25210, IGS68_28460, IGS68_29475, fabG (IGS68_29705), IGS68_30555, IGS68_30565, IGS68_31785, IGS68_33065.
Step 3: (3R)-3-Hydroxybutanoyl-[acyl-carrier protein] <=> But-2-enoyl-[acyl-carrier protein]. (3R)-3-Hydroxybutanoyl-[acyl-carrier protein] <=> But-2-enoyl-[acyl-carrier protein] + H2O (R04428, EC 4.2.1.59). Catalysed by 3-hydroxyacyl-[acyl-carrier-protein] dehydratase: fabZ (IGS68_13230), IGS68_29660, IGS68_33070.
Step 4: But-2-enoyl-[acyl-carrier protein] <=> Butyryl-[acp]. Butyryl-[acp] + NAD+ <=> But-2-enoyl-[acyl-carrier protein] + NADH + H+ (R04429, EC 1.3.1.9). Catalysed by enoyl-[acyl-carrier protein] reductase I: fabI (IGS68_09700), fabI (IGS68_16700), IGS68_33060; enoyl-[acyl-carrier protein] reductase II: IGS68_05700. Alternatively: Butyryl-[acp] + NADP+ <=> But-2-enoyl-[acyl-carrier protein] + NADPH + H+ (R04430, EC 1.3.1.10). Catalysed by enoyl-[acyl-carrier protein] reductase I: fabI, IGS68_33060.
Step 5: Butyryl-[acp] + Malonyl-[acyl-carrier protein] <=> 3-Oxohexanoyl-[acp]. Butyryl-[acp] + Malonyl-[acyl-carrier protein] <=> 3-Oxohexanoyl-[acp] + CO2 + Acyl-carrier protein (R04952, EC 2.3.1.179, 2.3.1.41). Catalysed by 3-oxoacyl-[acyl-carrier-protein] synthase I: IGS68_29690; 3-oxoacyl-[acyl-carrier-protein] synthase II: fabF, IGS68_33050, IGS68_33080.
Step 6: 3-Oxohexanoyl-[acp] <=> (3R)-3-Hydroxyhexanoyl-[acyl-carrier protein]. (3R)-3-Hydroxyhexanoyl-[acyl-carrier protein] + NADP+ <=> 3-Oxohexanoyl-[acp] + NADPH + H+ (R04953, EC 1.1.1.100). Catalysed by 3-oxoacyl-[acyl-carrier protein] reductase: IGS68_16970, fabG, IGS68_24325, IGS68_25210, IGS68_28460, IGS68_29475, IGS68_30555, IGS68_30565, IGS68_31785, IGS68_33065.
Step 7: (3R)-3-Hydroxyhexanoyl-[acyl-carrier protein] <=> trans-Hex-2-enoyl-[acp]. (3R)-3-Hydroxyhexanoyl-[acyl-carrier protein] <=> trans-Hex-2-enoyl-[acp] + H2O (R04954, EC 4.2.1.59). Catalysed by 3-hydroxyacyl-[acyl-carrier-protein] dehydratase: fabZ, IGS68_29660, IGS68_33070.
Step 8: trans-Hex-2-enoyl-[acp] <=> Hexanoyl-[acp]. Hexanoyl-[acp] + NAD+ <=> trans-Hex-2-enoyl-[acp] + NADH + H+ (R04955, EC 1.3.1.9). Catalysed by enoyl-[acyl-carrier protein] reductase I: fabI, IGS68_33060; enoyl-[acyl-carrier protein] reductase II: IGS68_05700. Alternatively: Hexanoyl-[acp] + NADP+ <=> trans-Hex-2-enoyl-[acp] + NADPH + H+ (R04956, EC 1.3.1.10). Catalysed by enoyl-[acyl-carrier protein] reductase I: fabI, IGS68_33060.
Step 9: Hexanoyl-[acp] + Malonyl-[acyl-carrier protein] <=> 3-Oxooctanoyl-[acp]. Hexanoyl-[acp] + Malonyl-[acyl-carrier protein] <=> 3-Oxooctanoyl-[acp] + CO2 + Acyl-carrier protein (R04957, EC 2.3.1.179, 2.3.1.41). Catalysed by 3-oxoacyl-[acyl-carrier-protein] synthase I: IGS68_29690; 3-oxoacyl-[acyl-carrier-protein] synthase II: fabF, IGS68_33050, IGS68_33080.
Step 10: 3-Oxooctanoyl-[acp] <=> (3R)-3-Hydroxyoctanoyl-[acyl-carrier protein]. (3R)-3-Hydroxyoctanoyl-[acyl-carrier protein] + NADP+ <=> 3-Oxooctanoyl-[acp] + NADPH + H+ (R04536, EC 1.1.1.100). Catalysed by 3-oxoacyl-[acyl-carrier protein] reductase: IGS68_16970, fabG, IGS68_24325, IGS68_25210, IGS68_28460, IGS68_29475, IGS68_30555, IGS68_30565, IGS68_31785, IGS68_33065.
Step 11: (3R)-3-Hydroxyoctanoyl-[acyl-carrier protein] <=> trans-Oct-2-enoyl-[acp]. (3R)-3-Hydroxyoctanoyl-[acyl-carrier protein] <=> trans-Oct-2-enoyl-[acp] + H2O (R04537, EC 4.2.1.59). Catalysed by 3-hydroxyacyl-[acyl-carrier-protein] dehydratase: fabZ, IGS68_29660, IGS68_33070.
Step 12: trans-Oct-2-enoyl-[acp] <=> Octanoyl-[acp]. Octanoyl-[acp] + NAD+ <=> trans-Oct-2-enoyl-[acp] + NADH + H+ (R04958, EC 1.3.1.9). Catalysed by enoyl-[acyl-carrier protein] reductase I: fabI, IGS68_33060; enoyl-[acyl-carrier protein] reductase II: IGS68_05700. Alternatively: Octanoyl-[acp] + NADP+ <=> trans-Oct-2-enoyl-[acp] + NADPH + H+ (R04959, EC 1.3.1.10). Catalysed by enoyl-[acyl-carrier protein] reductase I: fabI, IGS68_33060.
Step 13: Octanoyl-[acp] + Malonyl-[acyl-carrier protein] <=> 3-Oxodecanoyl-[acp]. Octanoyl-[acp] + Malonyl-[acyl-carrier protein] <=> 3-Oxodecanoyl-[acp] + CO2 + Acyl-carrier protein (R04960, EC 2.3.1.179, 2.3.1.41). Catalysed by 3-oxoacyl-[acyl-carrier-protein] synthase I: IGS68_29690; 3-oxoacyl-[acyl-carrier-protein] synthase II: fabF, IGS68_33050, IGS68_33080.
Step 14: 3-Oxodecanoyl-[acp] <=> (3R)-3-Hydroxydecanoyl-[acyl-carrier protein]. (3R)-3-Hydroxydecanoyl-[acyl-carrier protein] + NADP+ <=> 3-Oxodecanoyl-[acp] + NADPH (R04534, EC 1.1.1.100). Catalysed by 3-oxoacyl-[acyl-carrier protein] reductase: IGS68_16970, fabG, IGS68_24325, IGS68_25210, IGS68_28460, IGS68_29475, IGS68_30555, IGS68_30565, IGS68_31785, IGS68_33065.
Step 15: (3R)-3-Hydroxydecanoyl-[acyl-carrier protein] <=> trans-Dec-2-enoyl-[acp]. (3R)-3-Hydroxydecanoyl-[acyl-carrier protein] <=> trans-Dec-2-enoyl-[acp] + H2O (R04535, EC 4.2.1.59). Catalysed by 3-hydroxyacyl-[acyl-carrier-protein] dehydratase: fabZ, IGS68_29660, IGS68_33070.
Step 16: trans-Dec-2-enoyl-[acp] <=> Decanoyl-[acp]. Decanoyl-[acp] + NAD+ <=> trans-Dec-2-enoyl-[acp] + NADH + H+ (R04961, EC 1.3.1.9). Catalysed by enoyl-[acyl-carrier protein] reductase I: fabI, IGS68_33060; enoyl-[acyl-carrier protein] reductase II: IGS68_05700. Alternatively: Decanoyl-[acp] + NADP+ <=> trans-Dec-2-enoyl-[acp] + NADPH + H+ (R04962, EC 1.3.1.10). Catalysed by enoyl-[acyl-carrier protein] reductase I: fabI, IGS68_33060.
Step 17: Decanoyl-[acp] + Malonyl-[acyl-carrier protein] <=> 3-Oxododecanoyl-[acp]. Decanoyl-[acp] + Malonyl-[acyl-carrier protein] <=> 3-Oxododecanoyl-[acp] + CO2 + Acyl-carrier protein (R04963, EC 2.3.1.179, 2.3.1.41). Catalysed by 3-oxoacyl-[acyl-carrier-protein] synthase I: IGS68_29690; 3-oxoacyl-[acyl-carrier-protein] synthase II: fabF, IGS68_33050, IGS68_33080.
Step 18: 3-Oxododecanoyl-[acp] <=> (3R)-3-Hydroxydodecanoyl-[acyl-carrier protein]. (3R)-3-Hydroxydodecanoyl-[acyl-carrier protein] + NADP+ <=> 3-Oxododecanoyl-[acp] + NADPH + H+ (R04964, EC 1.1.1.100). Catalysed by 3-oxoacyl-[acyl-carrier protein] reductase: IGS68_16970, fabG, IGS68_24325, IGS68_25210, IGS68_28460, IGS68_29475, IGS68_30555, IGS68_30565, IGS68_31785, IGS68_33065.
Step 19: (3R)-3-Hydroxydodecanoyl-[acyl-carrier protein] <=> trans-Dodec-2-enoyl-[acp]. (3R)-3-Hydroxydodecanoyl-[acyl-carrier protein] <=> trans-Dodec-2-enoyl-[acp] + H2O (R04965, EC 4.2.1.59). Catalysed by 3-hydroxyacyl-[acyl-carrier-protein] dehydratase: fabZ, IGS68_29660, IGS68_33070.
Step 20: trans-Dodec-2-enoyl-[acp] <=> Dodecanoyl-[acyl-carrier protein]. Dodecanoyl-[acyl-carrier protein] + NAD+ <=> trans-Dodec-2-enoyl-[acp] + NADH + H+ (R04724, EC 1.3.1.9). Catalysed by enoyl-[acyl-carrier protein] reductase I: fabI, IGS68_33060; enoyl-[acyl-carrier protein] reductase II: IGS68_05700. Alternatively: Dodecanoyl-[acyl-carrier protein] + NADP+ <=> trans-Dodec-2-enoyl-[acp] + NADPH + H+ (R04725, EC 1.3.1.10). Catalysed by enoyl-[acyl-carrier protein] reductase I: fabI, IGS68_33060.
Step 21: Dodecanoyl-[acyl-carrier protein] + Malonyl-[acyl-carrier protein] <=> 3-Oxotetradecanoyl-[acp]. Dodecanoyl-[acyl-carrier protein] + Malonyl-[acyl-carrier protein] <=> 3-Oxotetradecanoyl-[acp] + CO2 + Acyl-carrier protein (R04726, EC 2.3.1.179, 2.3.1.41). Catalysed by 3-oxoacyl-[acyl-carrier-protein] synthase I: IGS68_29690; 3-oxoacyl-[acyl-carrier-protein] synthase II: fabF, IGS68_33050, IGS68_33080.
Step 22: 3-Oxotetradecanoyl-[acp] <=> (3R)-3-Hydroxytetradecanoyl-[acyl-carrier protein]. (3R)-3-Hydroxytetradecanoyl-[acyl-carrier protein] + NADP+ <=> 3-Oxotetradecanoyl-[acp] + NADPH + H+ (R04566, EC 1.1.1.100). Catalysed by 3-oxoacyl-[acyl-carrier protein] reductase: IGS68_16970, fabG, IGS68_24325, IGS68_25210, IGS68_28460, IGS68_29475, IGS68_30555, IGS68_30565, IGS68_31785, IGS68_33065.
Step 23: (3R)-3-Hydroxytetradecanoyl-[acyl-carrier protein] <=> trans-Tetradec-2-enoyl-[acp]. (3R)-3-Hydroxytetradecanoyl-[acyl-carrier protein] <=> trans-Tetradec-2-enoyl-[acp] + H2O (R04568, EC 4.2.1.59). Catalysed by 3-hydroxyacyl-[acyl-carrier-protein] dehydratase: fabZ, IGS68_29660, IGS68_33070.
Step 24: trans-Tetradec-2-enoyl-[acp] <=> Tetradecanoyl-[acp]. Tetradecanoyl-[acp] + NAD+ <=> trans-Tetradec-2-enoyl-[acp] + NADH + H+ (R04966, EC 1.3.1.9). Catalysed by enoyl-[acyl-carrier protein] reductase I: fabI, IGS68_33060; enoyl-[acyl-carrier protein] reductase II: IGS68_05700. Alternatively: Tetradecanoyl-[acp] + NADP+ <=> trans-Tetradec-2-enoyl-[acp] + NADPH + H+ (R04967, EC 1.3.1.10). Catalysed by enoyl-[acyl-carrier protein] reductase I: fabI, IGS68_33060.
Step 25: Tetradecanoyl-[acp] + Malonyl-[acyl-carrier protein] <=> 3-Oxohexadecanoyl-[acp]. Tetradecanoyl-[acp] + Malonyl-[acyl-carrier protein] <=> 3-Oxohexadecanoyl-[acp] + CO2 + Acyl-carrier protein (R04968, EC 2.3.1.179, 2.3.1.41). Catalysed by 3-oxoacyl-[acyl-carrier-protein] synthase I: IGS68_29690; 3-oxoacyl-[acyl-carrier-protein] synthase II: fabF, IGS68_33050, IGS68_33080.
Step 26: 3-Oxohexadecanoyl-[acp] <=> (3R)-3-Hydroxypalmitoyl-[acyl-carrier protein]. (3R)-3-Hydroxypalmitoyl-[acyl-carrier protein] + NADP+ <=> 3-Oxohexadecanoyl-[acp] + NADPH + H+ (R04543, EC 1.1.1.100). Catalysed by 3-oxoacyl-[acyl-carrier protein] reductase: IGS68_16970, fabG, IGS68_24325, IGS68_25210, IGS68_28460, IGS68_29475, IGS68_30555, IGS68_30565, IGS68_31785, IGS68_33065.
Step 27: (3R)-3-Hydroxypalmitoyl-[acyl-carrier protein] <=> trans-Hexadec-2-enoyl-[acp]. (3R)-3-Hydroxypalmitoyl-[acyl-carrier protein] <=> trans-Hexadec-2-enoyl-[acp] + H2O (R04544, EC 4.2.1.59). Catalysed by 3-hydroxyacyl-[acyl-carrier-protein] dehydratase: fabZ, IGS68_29660, IGS68_33070.
Step 28: trans-Hexadec-2-enoyl-[acp] <=> Hexadecanoyl-[acp]. Hexadecanoyl-[acp] + NAD+ <=> trans-Hexadec-2-enoyl-[acp] + NADH + H+ (R04969, EC 1.3.1.9). Catalysed by enoyl-[acyl-carrier protein] reductase I: fabI, IGS68_33060; enoyl-[acyl-carrier protein] reductase II: IGS68_05700. Alternatively: Hexadecanoyl-[acp] + NADP+ <=> trans-Hexadec-2-enoyl-[acp] + NADPH + H+ (R04970, EC 1.3.1.10). Catalysed by enoyl-[acyl-carrier protein] reductase I: fabI, IGS68_33060.

beta-Oxidation (module M00087, complete in this genome):
Step 1: Palmitoyl-CoA <=> trans-Hexadec-2-enoyl-CoA. Palmitoyl-CoA + FAD <=> trans-Hexadec-2-enoyl-CoA + FADH2 (R01279, EC 1.3.8.7). Catalysed by acyl-CoA dehydrogenase: IGS68_09430, IGS68_12060, IGS68_13535.
Step 2: trans-Hexadec-2-enoyl-CoA <=> (S)-3-Hydroxyhexadecanoyl-CoA. (S)-3-Hydroxyhexadecanoyl-CoA <=> trans-Hexadec-2-enoyl-CoA + H2O (R04738, EC 4.2.1.17). Catalysed by enoyl-CoA hydratase: IGS68_27765.
Step 3: (S)-3-Hydroxyhexadecanoyl-CoA <=> 3-Oxopalmitoyl-CoA. (S)-3-Hydroxyhexadecanoyl-CoA + NAD+ <=> 3-Oxopalmitoyl-CoA + NADH + H+ (R04737, EC 1.1.1.35). Catalysed by 3-hydroxyacyl-CoA dehydrogenase: IGS68_03425.
Step 4: 3-Oxopalmitoyl-CoA <=> Tetradecanoyl-CoA + Acetyl-CoA. Tetradecanoyl-CoA + Acetyl-CoA <=> CoA + 3-Oxopalmitoyl-CoA (R03991, EC 2.3.1.16). Catalysed by acetyl-CoA acyltransferase: IGS68_03430.
Step 5: Tetradecanoyl-CoA <=> trans-Tetradec-2-enoyl-CoA. Tetradecanoyl-CoA + FAD <=> trans-Tetradec-2-enoyl-CoA + FADH2 (R03990, EC 1.3.8.7). Catalysed by acyl-CoA dehydrogenase: IGS68_09430, IGS68_12060, IGS68_13535.
Step 6: trans-Tetradec-2-enoyl-CoA <=> (S)-3-Hydroxytetradecanoyl-CoA. (S)-3-Hydroxytetradecanoyl-CoA <=> trans-Tetradec-2-enoyl-CoA + H2O (R04740, EC 4.2.1.17). Catalysed by enoyl-CoA hydratase: IGS68_27765.
Step 7: (S)-3-Hydroxytetradecanoyl-CoA <=> 3-Oxotetradecanoyl-CoA. (S)-3-Hydroxytetradecanoyl-CoA + NAD+ <=> 3-Oxotetradecanoyl-CoA + NADH (R04739, EC 1.1.1.35). Catalysed by 3-hydroxyacyl-CoA dehydrogenase: IGS68_03425.
Step 8: 3-Oxotetradecanoyl-CoA <=> Lauroyl-CoA + Acetyl-CoA. Lauroyl-CoA + Acetyl-CoA <=> CoA + 3-Oxotetradecanoyl-CoA (R03858, EC 2.3.1.16). Catalysed by acetyl-CoA acyltransferase: IGS68_03430.
Step 9: Lauroyl-CoA <=> 2-trans-Dodecenoyl-CoA. Lauroyl-CoA + FAD <=> 2-trans-Dodecenoyl-CoA + FADH2 (R03857, EC 1.3.8.7). Catalysed by acyl-CoA dehydrogenase: IGS68_09430, IGS68_12060, IGS68_13535.
Step 10: 2-trans-Dodecenoyl-CoA <=> (S)-3-Hydroxydodecanoyl-CoA. (S)-3-Hydroxydodecanoyl-CoA <=> 2-trans-Dodecenoyl-CoA + H2O (R04170, EC 4.2.1.17). Catalysed by enoyl-CoA hydratase: IGS68_27765.
Step 11: (S)-3-Hydroxydodecanoyl-CoA <=> 3-Oxododecanoyl-CoA. (S)-3-Hydroxydodecanoyl-CoA + NAD+ <=> 3-Oxododecanoyl-CoA + NADH + H+ (R04741, EC 1.1.1.35). Catalysed by 3-hydroxyacyl-CoA dehydrogenase: IGS68_03425.
Step 12: 3-Oxododecanoyl-CoA <=> Decanoyl-CoA + Acetyl-CoA. Decanoyl-CoA + Acetyl-CoA <=> CoA + 3-Oxododecanoyl-CoA (R04742, EC 2.3.1.16). Catalysed by acetyl-CoA acyltransferase: IGS68_03430.
Step 13: Decanoyl-CoA <=> trans-Dec-2-enoyl-CoA. Decanoyl-CoA + FAD <=> trans-Dec-2-enoyl-CoA + FADH2 (R04754, EC 1.3.8.7). Catalysed by acyl-CoA dehydrogenase: IGS68_09430, IGS68_12060, IGS68_13535.
Step 14: trans-Dec-2-enoyl-CoA <=> (S)-Hydroxydecanoyl-CoA. (S)-Hydroxydecanoyl-CoA <=> trans-Dec-2-enoyl-CoA + H2O (R04744, EC 4.2.1.17). Catalysed by enoyl-CoA hydratase: IGS68_27765.
Step 15: (S)-Hydroxydecanoyl-CoA <=> 3-Oxodecanoyl-CoA. (S)-Hydroxydecanoyl-CoA + NAD+ <=> 3-Oxodecanoyl-CoA + NADH + H+ (R04743, EC 1.1.1.35). Catalysed by 3-hydroxyacyl-CoA dehydrogenase: IGS68_03425.
Step 16: 3-Oxodecanoyl-CoA <=> Octanoyl-CoA + Acetyl-CoA. Octanoyl-CoA + Acetyl-CoA <=> CoA + 3-Oxodecanoyl-CoA (R03778, EC 2.3.1.16). Catalysed by acetyl-CoA acyltransferase: IGS68_03430.
Step 17: Octanoyl-CoA <=> trans-Oct-2-enoyl-CoA. Octanoyl-CoA + FAD <=> trans-Oct-2-enoyl-CoA + FADH2 (R03777, EC 1.3.8.7). Catalysed by acyl-CoA dehydrogenase: IGS68_09430, IGS68_12060, IGS68_13535.
Step 18: trans-Oct-2-enoyl-CoA <=> (S)-3-Hydroxyoctanoyl-CoA. (S)-3-Hydroxyoctanoyl-CoA <=> trans-Oct-2-enoyl-CoA + H2O (R04746, EC 4.2.1.17). Catalysed by enoyl-CoA hydratase: IGS68_27765.
Step 19: (S)-3-Hydroxyoctanoyl-CoA <=> 3-Oxooctanoyl-CoA. (S)-3-Hydroxyoctanoyl-CoA + NAD+ <=> 3-Oxooctanoyl-CoA + NADH + H+ (R04745, EC 1.1.1.35). Catalysed by 3-hydroxyacyl-CoA dehydrogenase: IGS68_03425.
Step 20: 3-Oxooctanoyl-CoA <=> Hexanoyl-CoA + Acetyl-CoA. Hexanoyl-CoA + Acetyl-CoA <=> CoA + 3-Oxooctanoyl-CoA (R04747, EC 2.3.1.16). Catalysed by acetyl-CoA acyltransferase: IGS68_03430.
Step 21: Hexanoyl-CoA <=> trans-Hex-2-enoyl-CoA. Hexanoyl-CoA + FAD <=> trans-Hex-2-enoyl-CoA + FADH2 (R04751, EC 1.3.8.1, 1.3.8.7). Catalysed by butyryl-CoA dehydrogenase: IGS68_00440; acyl-CoA dehydrogenase: IGS68_09430, IGS68_12060, IGS68_13535.
Step 22: trans-Hex-2-enoyl-CoA <=> (S)-Hydroxyhexanoyl-CoA. (S)-Hydroxyhexanoyl-CoA <=> trans-Hex-2-enoyl-CoA + H2O (R04749, EC 4.2.1.17). Catalysed by enoyl-CoA hydratase: IGS68_27765.
Step 23: (S)-Hydroxyhexanoyl-CoA <=> 3-Oxohexanoyl-CoA. (S)-Hydroxyhexanoyl-CoA + NAD+ <=> 3-Oxohexanoyl-CoA + NADH + H+ (R04748, EC 1.1.1.35). Catalysed by 3-hydroxyacyl-CoA dehydrogenase: IGS68_03425.
Step 24: 3-Oxohexanoyl-CoA <=> Butanoyl-CoA + Acetyl-CoA. Acetyl-CoA + Butanoyl-CoA <=> CoA + 3-Oxohexanoyl-CoA (R01177, EC 2.3.1.16, 2.3.1.9). Catalysed by acetyl-CoA C-acetyltransferase: IGS68_00430, IGS68_05010, IGS68_14335, IGS68_31850; acetyl-CoA acyltransferase: IGS68_03430.
Step 25: Butanoyl-CoA <=> Crotonoyl-CoA. Butanoyl-CoA + FAD <=> FADH2 + Crotonoyl-CoA (R01175, EC 1.3.8.1, 1.3.8.7). Catalysed by butyryl-CoA dehydrogenase: IGS68_00440; acyl-CoA dehydrogenase: IGS68_09430, IGS68_12060, IGS68_13535.
Step 26: Crotonoyl-CoA <=> (S)-3-Hydroxybutanoyl-CoA. (S)-3-Hydroxybutanoyl-CoA <=> Crotonoyl-CoA + H2O (R03026, EC 4.2.1.150, 4.2.1.17). Catalysed by enoyl-CoA hydratase: IGS68_27765; short-chain-enoyl-CoA hydratase: IGS68_04095, IGS68_04135, IGS68_25055.
Step 27: (S)-3-Hydroxybutanoyl-CoA <=> Acetoacetyl-CoA. (S)-3-Hydroxybutanoyl-CoA + NAD+ <=> Acetoacetyl-CoA + NADH + H+ (R01975, EC 1.1.1.35). Catalysed by 3-hydroxyacyl-CoA dehydrogenase: IGS68_03425.
Step 28: Acetoacetyl-CoA <=> Acetyl-CoA. 2 Acetyl-CoA <=> CoA + Acetoacetyl-CoA (R00238, EC 2.3.1.16, 2.3.1.9). Catalysed by acetyl-CoA C-acetyltransferase: IGS68_00430, IGS68_05010, IGS68_14335, IGS68_31850; acetyl-CoA acyltransferase: IGS68_03430.

Reductive pentose phosphate cycle (Calvin cycle) (module M00165, complete in this genome):
Step 1: CO2 + D-Ribulose 1,5-bisphosphate <=> 3-Phospho-D-glycerate. D-Ribulose 1,5-bisphosphate + CO2 + H2O <=> 2 3-Phospho-D-glycerate (R00024, EC 4.1.1.39). Catalysed by ribulose-bisphosphate carboxylase large chain: IGS68_23890; ribulose-bisphosphate carboxylase small chain: IGS68_23895.
Step 2: 3-Phospho-D-glycerate <=> 3-Phospho-D-glyceroyl phosphate. ATP + 3-Phospho-D-glycerate <=> ADP + 3-Phospho-D-glyceroyl phosphate (R01512, EC 2.7.2.3). Catalysed by phosphoglycerate kinase: IGS68_21945.
Step 3: 3-Phospho-D-glyceroyl phosphate <=> D-Glyceraldehyde 3-phosphate. D-Glyceraldehyde 3-phosphate + Orthophosphate + NAD+ <=> 3-Phospho-D-glyceroyl phosphate + NADH + H+ (R01061, EC 1.2.1.12). Catalysed by glyceraldehyde 3-phosphate dehydrogenase (phosphorylating): gap (IGS68_15435).
Step 4: D-Glyceraldehyde 3-phosphate <=> Glycerone phosphate (R01015, EC 5.3.1.1). Catalysed by triosephosphate isomerase (TIM): IGS68_12460.
Step 5: D-Glyceraldehyde 3-phosphate + Glycerone phosphate <=> D-Fructose 1,6-bisphosphate. D-Fructose 1,6-bisphosphate <=> Glycerone phosphate + D-Glyceraldehyde 3-phosphate (R01068, EC 4.1.2.13). Catalysed by fructose-bisphosphate aldolase, class II: IGS68_23925; fructose-bisphosphate aldolase, class I: IGS68_06735.
Step 6: D-Fructose 1,6-bisphosphate <=> D-Fructose 6-phosphate. D-Fructose 1,6-bisphosphate + H2O <=> D-Fructose 6-phosphate + Orthophosphate (R00762, EC 3.1.3.11). Catalysed by fructose-1,6-bisphosphatase II / sedoheptulose-1,7-bisphosphatase: glpX (IGS68_16075).
Step 7: D-Fructose 6-phosphate + D-Glyceraldehyde 3-phosphate <=> D-Erythrose 4-phosphate + D-Xylulose 5-phosphate (R01067, EC 2.2.1.1). Catalysed by transketolase: tkt (IGS68_15430), tkt (IGS68_16000), IGS68_16030, IGS68_16035, tkt (IGS68_23920).
Step 8: D-Erythrose 4-phosphate + Glycerone phosphate <=> Sedoheptulose 1,7-bisphosphate. Sedoheptulose 1,7-bisphosphate <=> Glycerone phosphate + D-Erythrose 4-phosphate (R01829, EC 4.1.2.13). Catalysed by fructose-bisphosphate aldolase, class II: IGS68_23925; fructose-bisphosphate aldolase, class I: IGS68_06735.
Step 9: From the product of step 7: D-Erythrose 4-phosphate + D-Fructose 6-phosphate <=> Sedoheptulose 7-phosphate + D-Glyceraldehyde 3-phosphate. Sedoheptulose 7-phosphate + D-Glyceraldehyde 3-phosphate <=> D-Erythrose 4-phosphate + D-Fructose 6-phosphate (R08575, EC 2.2.1.2). Catalysed by transaldolase: fsa (IGS68_23475).
Step 10: From the product of step 8: Sedoheptulose 1,7-bisphosphate <=> Sedoheptulose 7-phosphate. Sedoheptulose 1,7-bisphosphate + H2O <=> Sedoheptulose 7-phosphate + Orthophosphate (R01845, EC 3.1.3.11, 3.1.3.37). Catalysed by fructose-1,6-bisphosphatase II / sedoheptulose-1,7-bisphosphatase: glpX.
Step 11: Sedoheptulose 7-phosphate + D-Glyceraldehyde 3-phosphate <=> D-Ribose 5-phosphate + D-Xylulose 5-phosphate (R01641, EC 2.2.1.1). Catalysed by transketolase: tkt, IGS68_16030, IGS68_16035.
Step 12: D-Ribose 5-phosphate <=> D-Ribulose 5-phosphate (R01056, EC 5.3.1.6). Catalysed by ribose 5-phosphate isomerase B: rpiB (IGS68_23765).
Step 13: From the product of step 11: D-Xylulose 5-phosphate <=> D-Ribulose 5-phosphate. D-Ribulose 5-phosphate <=> D-Xylulose 5-phosphate (R01529, EC 5.1.3.1). Catalysed by ribulose-phosphate 3-epimerase: rpe (IGS68_23900), IGS68_27310.
Step 14: D-Ribulose 5-phosphate <=> D-Ribulose 1,5-bisphosphate. ATP + D-Ribulose 5-phosphate <=> ADP + D-Ribulose 1,5-bisphosphate (R01523, EC 2.7.1.19). Catalysed by phosphoribulokinase: IGS68_23915.

Citrate cycle (TCA cycle, Krebs cycle) (module M00009, complete in this genome):
Step 1: Acetyl-CoA + Oxaloacetate <=> Citrate. Citrate + CoA <=> Acetyl-CoA + H2O + Oxaloacetate (R00351, EC 2.3.3.1). Catalysed by citrate synthase: gltA (IGS68_13200), gltA (IGS68_28955).
Step 2: Citrate <=> Isocitrate. Citrate <=> cis-Aconitate + H2O (R01325, EC 4.2.1.3). Catalysed by aconitate hydratase: acnA (IGS68_02810); aconitate hydratase 2 / 2-methylisocitrate dehydratase: acnB (IGS68_02805). Then: Isocitrate <=> cis-Aconitate + H2O (R01900, EC 4.2.1.3). Catalysed by aconitate hydratase: acnA; aconitate hydratase 2 / 2-methylisocitrate dehydratase: acnB. Alternatively: Citrate <=> Isocitrate (R01324, EC 4.2.1.3). Catalysed by aconitate hydratase: acnA; aconitate hydratase 2 / 2-methylisocitrate dehydratase: acnB.
Step 3: Isocitrate <=> 2-Oxoglutarate. Isocitrate + NADP+ <=> Oxalosuccinate + NADPH + H+ (R01899, EC 1.1.1.42). Catalysed by isocitrate dehydrogenase: IGS68_22695. Then: Oxalosuccinate <=> 2-Oxoglutarate + CO2 (R00268, EC 1.1.1.42). Catalysed by isocitrate dehydrogenase: IGS68_22695. Alternatively: Isocitrate + NADP+ <=> 2-Oxoglutarate + CO2 + NADPH + H+ (R00267, EC 1.1.1.42). Catalysed by isocitrate dehydrogenase: IGS68_22695.
Step 4: 2-Oxoglutarate + Enzyme N6-(lipoyl)lysine => [Dihydrolipoyllysine-residue succinyltransferase] S-succinyldihydrolipoyllysine. 2-Oxoglutarate + Thiamin diphosphate <=> 3-Carboxy-1-hydroxypropyl-ThPP + CO2 (R00621, EC 1.2.4.2). Catalysed by 2-oxoglutarate dehydrogenase E1 component: IGS68_23525. Then: 3-Carboxy-1-hydroxypropyl-ThPP + Enzyme N6-(lipoyl)lysine <=> [Dihydrolipoyllysine-residue succinyltransferase] S-succinyldihydrolipoyllysine + Thiamin diphosphate (R03316, EC 1.2.4.2). Catalysed by 2-oxoglutarate dehydrogenase E1 component: IGS68_23525. Alternatively: 2-Oxoglutarate + Enzyme N6-(lipoyl)lysine <=> [Dihydrolipoyllysine-residue succinyltransferase] S-succinyldihydrolipoyllysine + CO2 (R01700, EC 1.2.4.2). Catalysed by 2-oxoglutarate dehydrogenase E1 component: IGS68_23525.
Step 5: [Dihydrolipoyllysine-residue succinyltransferase] S-succinyldihydrolipoyllysine => Succinyl-CoA + Enzyme N6-(dihydrolipoyl)lysine. Succinyl-CoA + Enzyme N6-(dihydrolipoyl)lysine <=> CoA + [Dihydrolipoyllysine-residue succinyltransferase] S-succinyldihydrolipoyllysine (R02570, EC 2.3.1.61). Catalysed by 2-oxoglutarate dehydrogenase E2 component (dihydrolipoamide succinyltransferase): odhB (IGS68_23520).
Step 6: Enzyme N6-(dihydrolipoyl)lysine <=> Enzyme N6-(lipoyl)lysine. Enzyme N6-(dihydrolipoyl)lysine + NAD+ <=> Enzyme N6-(lipoyl)lysine + NADH + H+ (R07618, EC 1.8.1.4). Catalysed by dihydrolipoyl dehydrogenase: lpdA (IGS68_12500), IGS68_23495.
Step 7: Succinyl-CoA <=> Succinate. ATP + Succinate + CoA <=> ADP + Orthophosphate + Succinyl-CoA (R00405, EC 6.2.1.5). Catalysed by succinyl-CoA synthetase alpha subunit: sucD (IGS68_23530), sucD (IGS68_33360); succinyl-CoA synthetase beta subunit: sucC (IGS68_23535), sucC (IGS68_33365).
Step 8: Succinate <=> Fumarate. Quinone + Succinate <=> Hydroquinone + Fumarate (R02164, EC 1.3.5.1). Catalysed by succinate dehydrogenase flavoprotein subunit: IGS68_14960; succinate dehydrogenase iron-sulfur subunit: IGS68_14965; succinate dehydrogenase cytochrome b subunit: sdhC (IGS68_14950); succinate dehydrogenase membrane anchor subunit: sdhD (IGS68_14955).
Step 9: Fumarate <=> (S)-Malate. (S)-Malate <=> Fumarate + H2O (R01082, EC 4.2.1.2). Catalysed by fumarate hydratase, class II: fumC (IGS68_06975).
Step 10: (S)-Malate <=> Oxaloacetate. (S)-Malate + NAD+ <=> Oxaloacetate + NADH + H+ (R00342, EC 1.1.1.37). Catalysed by malate dehydrogenase: mdh (IGS68_23540).

Valine/isoleucine biosynthesis, pyruvate => valine / 2-oxobutanoate => isoleucine (module M00019, complete in this genome):
Step 1: Pyruvate <=> (S)-2-Acetolactate. (S)-2-Acetolactate + CO2 <=> 2 Pyruvate (R00226, EC 2.2.1.6). Catalysed by acetolactate synthase I/II/III large subunit: IGS68_03895, IGS68_10780; acetolactate synthase I/III small subunit: ilvN (IGS68_03900).
Step 2: (S)-2-Acetolactate <=> 3-Hydroxy-3-methyl-2-oxobutanoic acid (R05071, EC 1.1.1.86). Catalysed by ketol-acid reductoisomerase: ilvC (IGS68_03905).
Step 3: 3-Hydroxy-3-methyl-2-oxobutanoic acid => (R)-2,3-Dihydroxy-3-methylbutanoate. (R)-2,3-Dihydroxy-3-methylbutanoate + NADP+ <=> 3-Hydroxy-3-methyl-2-oxobutanoic acid + NADPH + H+ (R04440, EC 1.1.1.86). Catalysed by ketol-acid reductoisomerase: ilvC.
  Alternative to steps 2-3: (S)-2-Acetolactate => (R)-2,3-Dihydroxy-3-methylbutanoate. (R)-2,3-Dihydroxy-3-methylbutanoate + NADP+ <=> (S)-2-Acetolactate + NADPH + H+ (R04439, EC 1.1.1.86). Catalysed by ketol-acid reductoisomerase: ilvC.
Step 4: (R)-2,3-Dihydroxy-3-methylbutanoate <=> 3-Methyl-2-oxobutanoic acid. (R)-2,3-Dihydroxy-3-methylbutanoate <=> 3-Methyl-2-oxobutanoic acid + H2O (R04441, EC 4.2.1.9). Catalysed by dihydroxy-acid dehydratase: ilvD (IGS68_12670), ilvD (IGS68_28040).
Step 5: 3-Methyl-2-oxobutanoic acid <=> L-Valine. L-Valine + 2-Oxoglutarate <=> 3-Methyl-2-oxobutanoic acid + L-Glutamate (R01214, EC 2.6.1.42). Catalysed by branched-chain amino acid aminotransferase: IGS68_04375, IGS68_09745, IGS68_24745.
Step 6: New starting compound: 2-Oxobutanoate <=> (S)-2-Aceto-2-hydroxybutanoate. Pyruvate + 2-Oxobutanoate <=> (S)-2-Aceto-2-hydroxybutanoate + CO2 (R08648, EC 2.2.1.6). Catalysed by acetolactate synthase I/II/III large subunit: IGS68_03895, IGS68_10780; acetolactate synthase I/III small subunit: ilvN.
Step 7: (S)-2-Aceto-2-hydroxybutanoate <=> (R)-3-Hydroxy-3-methyl-2-oxopentanoate (R05069, EC 1.1.1.86). Catalysed by ketol-acid reductoisomerase: ilvC.
Step 8: (R)-3-Hydroxy-3-methyl-2-oxopentanoate => (R)-2,3-Dihydroxy-3-methylpentanoate. (R)-2,3-Dihydroxy-3-methylpentanoate + NADP+ <=> (R)-3-Hydroxy-3-methyl-2-oxopentanoate + NADPH + H+ (R05068, EC 1.1.1.86). Catalysed by ketol-acid reductoisomerase: ilvC.
Step 9: (R)-2,3-Dihydroxy-3-methylpentanoate <=> (S)-3-Methyl-2-oxopentanoic acid. (R)-2,3-Dihydroxy-3-methylpentanoate <=> (S)-3-Methyl-2-oxopentanoic acid + H2O (R05070, EC 4.2.1.9). Catalysed by dihydroxy-acid dehydratase: ilvD.
Step 10: (S)-3-Methyl-2-oxopentanoic acid <=> L-Isoleucine. L-Isoleucine + 2-Oxoglutarate <=> (S)-3-Methyl-2-oxopentanoic acid + L-Glutamate (R02199, EC 2.6.1.42). Catalysed by branched-chain amino acid aminotransferase: IGS68_04375, IGS68_09745, IGS68_24745.

De novo purine biosynthesis, PRPP + glutamine => IMP (module M00048, complete in this genome):
Step 1: 5-Phospho-alpha-D-ribose 1-diphosphate + L-Glutamine <=> 5-Phosphoribosylamine. 5-Phosphoribosylamine + Diphosphate + L-Glutamate <=> L-Glutamine + 5-Phospho-alpha-D-ribose 1-diphosphate + H2O (R01072, EC 2.4.2.14). Catalysed by amidophosphoribosyltransferase: IGS68_18560.
Step 2: 5-Phosphoribosylamine <=> 5'-Phosphoribosylglycinamide. ATP + 5-Phosphoribosylamine + Glycine <=> ADP + Orthophosphate + 5'-Phosphoribosylglycinamide (R04144, EC 6.3.4.13). Catalysed by phosphoribosylamine---glycine ligase: purD (IGS68_17930).
Step 3: 5'-Phosphoribosylglycinamide <=> 5'-Phosphoribosyl-N-formylglycinamide. 10-Formyltetrahydrofolate + 5'-Phosphoribosylglycinamide <=> Tetrahydrofolate + 5'-Phosphoribosyl-N-formylglycinamide (R04325, EC 2.1.2.2). Catalysed by phosphoribosylglycinamide formyltransferase 1: IGS68_18450.
Step 4: 5'-Phosphoribosyl-N-formylglycinamide <=> 2-(Formamido)-N1-(5'-phosphoribosyl)acetamidine. ATP + 5'-Phosphoribosyl-N-formylglycinamide + L-Glutamine + H2O <=> ADP + Orthophosphate + 2-(Formamido)-N1-(5'-phosphoribosyl)acetamidine + L-Glutamate (R04463, EC 6.3.5.3). Catalysed by phosphoribosylformylglycinamidine synthase subunit PurS: purS (IGS68_11930); phosphoribosylformylglycinamidine synthase subunit PurQ / glutaminase: purQ (IGS68_11890); phosphoribosylformylglycinamidine synthase subunit PurL: purL (IGS68_11885).
Step 5: 2-(Formamido)-N1-(5'-phosphoribosyl)acetamidine <=> Aminoimidazole ribotide. ATP + 2-(Formamido)-N1-(5'-phosphoribosyl)acetamidine <=> ADP + Orthophosphate + Aminoimidazole ribotide (R04208, EC 6.3.3.1). Catalysed by phosphoribosylformylglycinamidine cyclo-ligase: IGS68_18455.
